# Cardiolipin Biosynthesis CL(11:0/16:0/i-17:0/22:0) (SMP0610253)

Organism: Rattus norvegicus
Category: Metabolite Pathway / Metabolic
Propagated by homology from SMP0184818

## Summary
Cardiolipin (CL) is an important component of the inner mitochondrial membrane where it constitutes about 20% of the total lipid composition. It is essential for the optimal function of numerous enzymes that are involved in mitochondrial energy metabolism (Wikipedia). Cardiolipin biosynthesis occurs mainly in the mitochondria, but there also exists an alternative synthesis route for CDP-diacylglycerol that takes place in the endoplasmic reticulum. This second route may supplement this pathway. All membrane-localized enzymes are coloured dark green in the image. First, dihydroxyacetone phosphate (or glycerone phosphate) from glycolysis is used by the cytosolic enzyme glycerol-3-phosphate dehydrogenase [NAD(+)] to synthesize sn-glycerol 3-phosphate. Second, the mitochondrial outer membrane enzyme glycerol-3-phosphate acyltransferase esterifies an acyl-group to the sn-1 position of sn-glycerol 3-phosphate to form 1-acyl-sn-glycerol 3-phosphate (lysophosphatidic acid or LPA). Third, the enzyme 1-acyl-sn-glycerol-3-phosphate acyltransferase converts LPA into phosphatidic acid (PA or 1,2-diacyl-sn-glycerol 3-phosphate) by esterifying an acyl-group to the sn-2 position of the glycerol backbone. PA is then transferred to the inner mitochondrial membrane to continue cardiolipin synthesis. Fourth, magnesium-dependent phosphatidate cytidylyltransferase catalyzes the conversion of PA into CDP-diacylglycerol. Fifth, CDP-diacylglycerol--glycerol-3-phosphate 3-phosphatidyltransferase synthesizes phosphatidylglycerophosphate (PGP). Sixth, phosphatidylglycerophosphatase and protein-tyrosine phosphatase dephosphorylates PGP to form phosphatidylglycerol (PG). Last, cardiolipin synthase catalyzes the synthesis of cardiolipin by transferring a phosphatidyl group from a second CDP-diacylglycerol to PG. It requires a divalent metal cation cofactor.

## References
PMID 15057822, PMID 22673903, PMID 15489334, PMID 15632090